Pentose and glucuronate interconversions in Shigella flexneri K 272
Subsystem of AGORA2 Shigella flexneri K 272, a genome-scale metabolic model of Shigella flexneri K 272, version 2.01. It holds 13 reactions and 11 genes.

1. arabinose-5-phosphate isomerase, EC 5.3.1.13
   D-ribulose 5-phosphate(2-) <-> D-Arabinose 5-phosphate  (cytosol)
   Genes: SFK272_RS19325
   MetaNetX MNXR300

2. altronate hydrolase, EC 4.2.1.7
   D-Altronate -> 2-Dehydro-3-deoxy-D-gluconate + H2O  (cytosol)
   Genes: SFK272_RS18980
   MetaNetX MNXR686

3. 2-dehydro-3-deoxygluconokinase, EC 2.7.1.178, 2.7.1.45
   2-Dehydro-3-deoxy-D-gluconate + ATP -> 2-Dehydro-3-deoxy-D-gluconate 6-phosphate + ADP + H+  (cytosol)
   Genes: SFK272_RS23070

4. L-arabinose isomerase, EC 5.3.1.4
   L-arabinose <-> L-Ribulose  (cytosol)
   Genes: SFK272_RS01945
   MetaNetX MNXR5440

5. glucuronate isomerase (D-glucuronate), EC 5.3.1.12
   D-glucuronate <-> D-Fructuronate  (cytosol)
   Genes: SFK272_RS18985
   MetaNetX MNXR2849

6. glucuronate isomerase (D-galacturonate), EC 5.3.1.12
   D-Galacturonate <-> D-Tagaturonate  (cytosol)
   Genes: SFK272_RS18985
   MetaNetX MNXR84894

7. tagaturonate reductase, EC 1.1.1.58
   D-Altronate + NAD+ <-> H+ + NADH + D-Tagaturonate  (cytosol)
   Genes: SFK272_RS10745
   MetaNetX MNXR4977

8. 3-keto-L-gulonate 6-phosphate decarboxylase, EC 4.1.1.85
   3-keto-L-gulonate-6-phosphate + H+ -> CO2 + L-Xylulose 5-phosphate  (cytosol)
   Genes: SFK272_RS00600
   MetaNetX MNXR3177

9. L-ribulose-5-phosphate 3-epimerase, EC 5.1.3.22, 5.-.-.-
   L-Ribulose 5-phosphate <-> L-Xylulose 5-phosphate  (cytosol)
   Genes: 766148.3.4894_38.peg
   MetaNetX MNXR5347

10. D-mannonate hydrolyase, EC 4.2.1.8
   D-Mannonate -> 2-Dehydro-3-deoxy-D-gluconate + H2O  (cytosol)
   Genes: SFK272_RS01070
   MetaNetX MNXR3617

11. L-ribulose-phosphate 4-epimerase, EC 5.1.3.4
   L-Ribulose 5-phosphate <-> D-xylulose 5-phosphate(2-)  (cytosol)
   Genes: SFK272_RS01940
   MetaNetX MNXR4588

12. 3-Dehydro-L-gulonate:NAD+ 2-oxidoreductase, EC 1.1.1.130
   3-dehydro-L-gulonate + NADP+ <-> (4R,5S)-4,5,6-trihydroxy-2,3-dioxohexanoate + H+ + NADPH  (cytosol)
   Genes: SFK272_RS22835
   MetaNetX MNXR5409

13. 2,3 dioxo-L-gulonate reductase, EC 1.1.1.-
   (4R,5S)-4,5,6-trihydroxy-2,3-dioxohexanoate + H+ + NADH -> 3-dehydro-L-gulonate + NAD+  (cytosol)
   Genes: SFK272_RS22835
   MetaNetX MNXR1722

Genes: SFK272_RS22835, SFK272_RS19325, SFK272_RS18980, SFK272_RS01945, SFK272_RS23070, SFK272_RS18985, SFK272_RS00600, SFK272_RS01070, 766148.3.4894_38.peg, SFK272_RS01940, SFK272_RS10745